One subsystem of blankName (saracardoso/Metabolic_Models), a genome-scale metabolic model of Homo sapiens: 169 reactions and 205 genes.

reaction | equation | compartment | EC | gene rule | PMID
MAR01084 | H+ + leukotriene C4 → 5-L-gamma-glutamyl + LTD4 | extracellular | 2.3.2.2 | GGT5 or GGT1 or GGTLC2 or GGT7 or GGT2P or GGTLC1 or GGT6 | 6122208 Closed in the default model.
MAR01085 | H2O + LTD4 → glycine + leukotriene E4 | extracellular | 3.4.13.19 | DPEP1 or DPEP3 or DPEP2 | 3563417, 6293969 Closed in the default model.
MAR01088 | CoA + H+ + N-acetyl-LTE4 ⇌ acetyl-CoA + leukotriene E4 | cytosol | 2.3.1.- | ZDHHC6 or HHAT or LPCAT2 or NAT14 or SH3GLB1 or ZDHHC8 or PNPLA3 or NAA10 or PORCN or ZDHHC15 or PLA2G15 or ZDHHC2 or YKT6 or NAT9 or NAA40 or LPCAT3 or NAA50 or NAA60 or LPGAT1 or MBOAT7 or PLAAT2 or NAT10 or ZDHHC4 or ESCO1 or MBOAT2 or NAT8 or LIPT1 or LPCAT1 or ZDHHC7 or ZDHHC5 or ZDHHC1 or ZDHHC12 or ZDHHC3 or ZDHHC19 or NAT16 or ZDHHC16 or ESCO2 or MBOAT1 or LCLAT1 or NAA20 or ZDHHC24 or ZDHHC14 or ZDHHC21 or LPCAT4 or ZDHHC13 or ZDHHC22 or MBOAT4 or ZDHHC20 or DGAT2L6 or ZDHHC23 or SATL1 or ZDHHC17 or ZDHHC9 or ZDHHC11 or GLYATL3 or ZDHHC18 or ZDHHC11B or NAA80 | 9870464, 9755286, 10833489, 9526099
MAR01087 | H+ + leukotriene E4 → 11-trans-LTE4 | cytosol | - | - | -
MAR01091 | CoA + H+ + N-acetyl-LTE4 ⇌ acetyl-CoA + leukotriene E4 | nucleus | 2.3.1.- | ZDHHC6 or HHAT or LPCAT2 or NAT14 or SH3GLB1 or ZDHHC8 or PNPLA3 or NAA10 or PORCN or ZDHHC15 or PLA2G15 or ZDHHC2 or YKT6 or NAT9 or NAA40 or LPCAT3 or NAA50 or NAA60 or LPGAT1 or MBOAT7 or PLAAT2 or NAT10 or ZDHHC4 or ESCO1 or MBOAT2 or NAT8 or LIPT1 or LPCAT1 or ZDHHC7 or ZDHHC5 or ZDHHC1 or ZDHHC12 or ZDHHC3 or ZDHHC19 or NAT16 or ZDHHC16 or ESCO2 or MBOAT1 or LCLAT1 or NAA20 or ZDHHC24 or ZDHHC14 or ZDHHC21 or LPCAT4 or ZDHHC13 or ZDHHC22 or MBOAT4 or ZDHHC20 or DGAT2L6 or ZDHHC23 or SATL1 or ZDHHC17 or ZDHHC9 or ZDHHC11 or GLYATL3 or ZDHHC18 or ZDHHC11B or NAA80 | 9870464, 9755286, 10833489, 9526099
MAR01093 | 5,6-epoxytetraene + H2O + NADP+ → H+ + leukotriene A4 + NADPH + O2 | cytosol | 1.13.11.31, 1.13.11.34 | ALOX5 or ALOX12 | 10224163, 9870464, 11323741 Closed in the default model.
MAR01080 | H2O + leukotriene A4 → leukotriene B4 | cytosol | 3.3.2.6, 3.4.11.6 | LTA4H or RNPEP | 6490615, 2995393 Closed in the default model.
MAR01100 | leukotriene B4 + NAD+ → 12-keto-LTB4 + H+ + NADH | cytosol | 1.1.1.184 | DHRS4 or CBR1 or CBR3 | 9862787, 11368003, 9799565
MAR01107 | 12-keto-LTB4 + H+ + NADPH + O2 → 12-oxo-20-hydroxy-LTB4 + H2O + NADP+ | cytosol | 1.14.13.30 | CYP4F11 or CYP4F22 or CYP4F2 or CYP4F8 or CYP4F3 | 9799565, 9862787, 11368003
MAR01109 | 12-oxo-20-hydroxy-LTB4 + H+ + NADPH + O2 → 12-oxo-20-dihydroxy-LTB4 + H2O + NADP+ | cytosol | 1.14.13.30 | CYP4F11 or CYP4F22 or CYP4F2 or CYP4F8 or CYP4F3 | 9799565, 9862787, 11368003
MAR01111 | 12-oxo-20-dihydroxy-LTB4 + H+ + NADPH + O2 → 12-oxo-20-trihydroxy-LTB4 + H2O + NADP+ | cytosol | 1.14.13.30 | CYP4F11 or CYP4F22 or CYP4F2 or CYP4F8 or CYP4F3 | 9799565, 9862787, 11368003
MAR01114 | 12-oxo-20-carboxy-LTB4 + H+ + H2O ⇌ 12-oxo-20-trihydroxy-LTB4 | cytosol | - | - | 9799565, 9862787, 11368003
MAR01113 | 12,20-dioxo-LTB4 + H2O ⇌ 12-oxo-20-dihydroxy-LTB4 | cytosol | - | - | 9799565, 9862787, 11368003
MAR01119 | 12-keto-LTB4 + GSH ⇌ 12-oxo-c-LTB3 | cytosol | 2.5.1.18 | MGST1 or GSTO2 or GSTP1 or MGST2 or GSTT2 or GSTZ1 or GSTT2B or GSTM1 or GSTM5 or GSTM3 or MGST3 or PTGES or GSTO1 or HPGDS or GSTM4 or GSTA4 or GSTA3 or GSTA5 or GSTK1 or GSTM2 or GSTA1 or GSTA2 | 8244977
MAR01123 | 10,11-dihydro-12R-hydroxy-LTC4 + NADP+ ⇌ 12-oxo-c-LTB3 + H+ + NADPH | cytosol | 1.1.1.184 | DHRS4 or CBR1 or CBR3 | 8244977
MAR01228 | 12-keto-LTB4 + H+ + NADH → 10,11-dihydro-12-oxo-LTB4 + NAD+ | cytosol | 1.3.1.- | PTGR1 or HSD17B12 or TECRL | 9862787, 8244977 Closed in the default model.
MAR01231 | 10,11-dihydro-12-oxo-LTB4 + H+ + NADPH → 10,11-dihydro-LTB4 + NADP+ | cytosol | 1.1.1.184 | DHRS4 or CBR1 or CBR3 | 9862787, 8244977 Closed in the default model.
MAR01234 | 10,11-dihydro-LTB4 + H+ + NADPH + O2 → 20-OH-10,11-dihydro-LTB4 + H2O + NADP+ | cytosol | 1.14.13.30 | CYP4F11 or CYP4F22 or CYP4F2 or CYP4F8 or CYP4F3 | 9862787, 8244977 Closed in the default model.
MAR01236 | 20-OH-10,11-dihydro-LTB4 + H+ + NADPH + O2 → 10,11-dihydro-20-dihydroxy-LTB4 + H2O + NADP+ | cytosol | 1.14.13.30 | CYP4F11 or CYP4F22 or CYP4F2 or CYP4F8 or CYP4F3 | 9862787, 8244977 Closed in the default model.
MAR01238 | 10,11-dihydro-20-dihydroxy-LTB4 + H+ + NADPH + O2 → 10,11-dihydro-20-trihydroxy-LTB4 + H2O + NADP+ | cytosol | 1.14.13.30 | CYP4F11 or CYP4F22 or CYP4F2 or CYP4F8 or CYP4F3 | 9862787, 8244977 Closed in the default model.
MAR01241 | 10,11-dihydro-20-trihydroxy-LTB4 → 20-COOH-10,11-dihydro-LTB4 + H+ + H2O | cytosol | - | - | - Closed in the default model.
MAR01244 | 20-COOH-10,11-dihydro-LTB4 + NADP+ → 20-COOH-LTB4 + H+ + NADPH | cytosol | 1.1.1.184 | DHRS4 or CBR1 or CBR3 | 9862787, 8847485 Closed in the default model.
MAR01132 | 20-COOH-LTB4 + 2 H+ + NADH ⇌ 20-oxo-LTB4 + H2O + NAD+ | cytosol | 1.2.1.3 | ALDH3A2 or ALDH2 or ALDH1B1 or ALDH9A1 or ALDH7A1 | 9799565, 9862787, 11368003
MAR01129 | 20-OH-LTB4 + NAD+ ⇌ 20-oxo-LTB4 + H+ + NADH | cytosol | 1.1.1.1 | ADHFE1 or ADH6 or ADH1A or ADH7 or ADH1B or ADH5 or ADH4 or ADH1C | 9862787, 11368003, 9799565
MAR01248 | 20-COOH-LTB4 + ATP + CoA → 20-CoA-20-oxo-LTB4 + AMP + PPi | cytosol | 6.2.1.3 | ACSL4 or ACSBG1 or ACSL3 or ACSBG2 or SLC27A2 or ACSL1 or ACSL6 or ACSL5 or MEIKIN | 9784915 Closed in the default model.
MAR01263 | 10,11-dihydro-LTB4-CoA + AMP + PPi ⇌ 10,11-dihydro-LTB4 + ATP + CoA | cytosol | 6.2.1.3 | ACSL4 or ACSBG1 or ACSL3 or ACSBG2 or SLC27A2 or ACSL1 or ACSL6 or ACSL5 or MEIKIN | 9784915
MAR01285 | 10,11-dihydro-12-epi-LTB4 ⇌ 10,11-dihydro-LTB4 | cytosol | - | - | 9862787, 8244977
MAR01126 | H+ + leukotriene B4 + NADPH + O2 → 20-OH-LTB4 + H2O + NADP+ | cytosol | 1.14.13.30 | CYP4F11 or CYP4F22 or CYP4F2 or CYP4F8 or CYP4F3 | -
MAR01137 | 20-OH-LTB4 + H+ + NADPH + O2 → 20-dihydroxy-LTB4 + H2O + NADP+ | cytosol | 1.14.13.30 | CYP4F11 or CYP4F22 or CYP4F2 or CYP4F8 or CYP4F3 | 9799565, 9862787, 11368003
MAR01139 | 20-dihydroxy-LTB4 + H+ + NADPH + O2 → 20-trihydroxy-LTB4 + H2O + NADP+ | cytosol | 1.14.13.30 | CYP4F11 or CYP4F22 or CYP4F2 or CYP4F8 or CYP4F3 | 9799565, 9862787, 11368003
MAR01081 | GSH + leukotriene A4 → leukotriene C4 | cytosol | 4.4.1.20 | LTC4S | 8052639, 7937884
MAR04796 | H2O + leukotriene C4 → glutamate + LTD4 | cytosol | 2.3.2.2 | GGT5 or GGT1 or GGTLC2 or GGT7 or GGT2P or GGT6 or GGTLC3 | 1968061 Closed in the default model.
MAR01092 | H2O + leukotriene A4 → 12-epi-LTB4 | cytosol | - | - | -
MAR01096 | H+ + leukotriene A4 + NADPH + O2 → 5,6-epoxytetraene + H2O + NADP+ | nucleus | 1.13.11.31, 1.13.11.34 | ALOX5 or ALOX12 | 10224163, 9870464, 11323741 Closed in the default model.
MAR01098 | 13,14-dihydro-15-oxo-lipoxin A4 + NADP+ ⇌ 15-oxo-lipoxin A4 + H+ + NADPH | cytosol | 1.1.1.- | HSD17B14 or HSD3B7 or DHRS2 or HTATIP2 or RDH10 or MDH1B or RDH12 or CBR4 or CTBP1 or RDH13 or BDH2 or HSD11B1L or SDR9C7 or SDR16C5 or HSD11B2 or SDR42E2 or SDR42E1 or WWOX or AKR1C1 or ADH5 or AKR1B10 or HSD17B11 or AKR1C4 or HSD17B8 or AKR1B15 or RDH14 | 10837478
MAR01097 | 15-oxo-lipoxin A4 + H+ + NADH ⇌ lipoxin A4 + NAD+ | cytosol | 1.1.1.141 | HPGD | -
MAR01099 | 13,14-dihydro-15-oxo-lipoxin A4 + H+ + NADPH ⇌ 13,14-dihydro-lipoxin A4 + NADP+ | cytosol | 1.1.1.141 | HPGD | -
MAR01101 | leukotriene B4 + NAD+ → 12-keto-LTB4 + H+ + NADH | mitochondria | 1.1.1.184 | DHRS4 or CBR1 or CBR3 | 9862787, 11368003, 9799565 Closed in the default model.
MAR01120 | 12-keto-LTB4 + GSH ⇌ 12-oxo-c-LTB3 | mitochondria | 2.5.1.18 | MGST1 or GSTO2 or GSTP1 or MGST2 or GSTT2 or GSTZ1 or GSTT2B or GSTM1 or GSTM5 or GSTM3 or MGST3 or PTGES or GSTO1 or HPGDS or GSTM4 or GSTA4 or GSTA3 or GSTA5 or GSTK1 or GSTM2 or GSTA1 or GSTA2 | 8244977
MAR01124 | 10,11-dihydro-12R-hydroxy-LTC4 + NADP+ ⇌ 12-oxo-c-LTB3 + H+ + NADPH | mitochondria | 1.1.1.184 | DHRS4 or CBR1 or CBR3 | 8244977
MAR01229 | 12-keto-LTB4 + H+ + NADH → 10,11-dihydro-12-oxo-LTB4 + NAD+ | mitochondria | 1.3.1.- | PTGR1 or HSD17B12 or TECRL | 9862787, 8244977 Closed in the default model.
MAR01232 | 10,11-dihydro-12-oxo-LTB4 + H+ + NADPH → 10,11-dihydro-LTB4 + NADP+ | mitochondria | 1.1.1.184 | DHRS4 or CBR1 or CBR3 | 9862787, 8244977 Closed in the default model.
MAR01102 | leukotriene B4 + NADP+ → 12-keto-LTB4 + H+ + NADPH | mitochondria | 1.1.1.184 | DHRS4 or CBR1 or CBR3 | 7929234, 1326548
MAR01103 | leukotriene B4 + NAD+ → 12-keto-LTB4 + H+ + NADH | endoplasmic reticulum | 1.1.1.184 | DHRS4 or CBR1 or CBR3 | 9862787, 11368003, 9799565
MAR01108 | 12-keto-LTB4 + H+ + NADPH + O2 → 12-oxo-20-hydroxy-LTB4 + H2O + NADP+ | endoplasmic reticulum | 1.14.13.30 | CYP4F11 or CYP4F22 or CYP4F2 or CYP4F8 or CYP4F3 | 9799565, 9862787, 11368003
MAR01110 | 12-oxo-20-hydroxy-LTB4 + H+ + NADPH + O2 → 12-oxo-20-dihydroxy-LTB4 + H2O + NADP+ | endoplasmic reticulum | 1.14.13.30 | CYP4F11 or CYP4F22 or CYP4F2 or CYP4F8 or CYP4F3 | 9799565, 9862787, 11368003
MAR01112 | 12-oxo-20-dihydroxy-LTB4 + H+ + NADPH + O2 → 12-oxo-20-trihydroxy-LTB4 + H2O + NADP+ | endoplasmic reticulum | 1.14.13.30 | CYP4F11 or CYP4F22 or CYP4F2 or CYP4F8 or CYP4F3 | 9799565, 9862787, 11368003
MAR01115 | 12-oxo-20-carboxy-LTB4 + H+ + H2O ⇌ 12-oxo-20-trihydroxy-LTB4 | endoplasmic reticulum | - | - | 9799565, 9862787, 11368003
MAR01121 | 12-keto-LTB4 + GSH ⇌ 12-oxo-c-LTB3 | endoplasmic reticulum | 2.5.1.18 | MGST1 or GSTO2 or GSTP1 or MGST2 or GSTT2 or GSTZ1 or GSTT2B or GSTM1 or GSTM5 or GSTM3 or MGST3 or PTGES or GSTO1 or HPGDS or GSTM4 or GSTA4 or GSTA3 or GSTA5 or GSTK1 or GSTM2 or GSTA1 or GSTA2 | 8244977
MAR01105 | leukotriene B4 + NADP+ → 12-keto-LTB4 + H+ + NADPH | peroxisome | 1.1.1.184 | DHRS4 or CBR1 or CBR3 | 7929234, 1326548
MAR01122 | 12-keto-LTB4 + GSH ⇌ 12-oxo-c-LTB3 | peroxisome | 2.5.1.18 | MGST1 or GSTO2 or GSTP1 or MGST2 or GSTT2 or GSTZ1 or GSTT2B or GSTM1 or GSTM5 or GSTM3 or MGST3 or PTGES or GSTO1 or HPGDS or GSTM4 or GSTA4 or GSTA3 or GSTA5 or GSTK1 or GSTM2 or GSTA1 or GSTA2 | 8244977
MAR01125 | 10,11-dihydro-12R-hydroxy-LTC4 + NADP+ ⇌ 12-oxo-c-LTB3 + H+ + NADPH | peroxisome | 1.1.1.184 | DHRS4 or CBR1 or CBR3 | 8244977
MAR01230 | 12-keto-LTB4 + H+ + NADH → 10,11-dihydro-12-oxo-LTB4 + NAD+ | peroxisome | 1.3.1.- | PTGR1 or HSD17B12 or TECRL | 9862787, 8244977
MAR01233 | 10,11-dihydro-12-oxo-LTB4 + H+ + NADPH → 10,11-dihydro-LTB4 + NADP+ | peroxisome | 1.1.1.184 | DHRS4 or CBR1 or CBR3 | 9862787, 8244977 Closed in the default model.
MAR01282 | 10,11-dihydro-12-epi-LTB4 + NADP+ ⇌ 10,11-dihydro-12-oxo-LTB4 + H+ + NADPH | peroxisome | 1.1.1.184 | DHRS4 or CBR1 or CBR3 | -
MAR01106 | leukotriene B4 + NAD+ → 12-keto-LTB4 + H+ + NADH | peroxisome | 1.1.1.184 | DHRS4 or CBR1 or CBR3 | 9862787, 11368003, 9799565 Closed in the default model.
MAR01116 | 12-oxo-10,11-dihydro-20-COOH-LTB4 + NADP+ ⇌ 12-oxo-20-carboxy-LTB4 + H+ + NADPH | cytosol | 1.1.1.184 | DHRS4 or CBR1 or CBR3 | 8244977, 9862787
MAR01117 | 12-oxo-10,11-dihydro-20-COOH-LTB4 + NADP+ ⇌ 12-oxo-20-carboxy-LTB4 + H+ + NADPH | endoplasmic reticulum | 1.1.1.184 | DHRS4 or CBR1 or CBR3 | 8244977, 9862787
MAR01127 | H+ + leukotriene B4 + NADPH + O2 → 20-OH-LTB4 + H2O + NADP+ | mitochondria | 1.14.13.30 | CYP4F11 or CYP4F22 or CYP4F2 or CYP4F8 or CYP4F3 | -
MAR01130 | 20-OH-LTB4 + NAD+ ⇌ 20-oxo-LTB4 + H+ + NADH | mitochondria | 1.1.1.1 | ADHFE1 or ADH6 or ADH1A or ADH7 or ADH1B or ADH5 or ADH4 or ADH1C | 9862787, 11368003, 9799565
MAR01133 | 20-COOH-LTB4 + 2 H+ + NADH ⇌ 20-oxo-LTB4 + H2O + NAD+ | mitochondria | 1.2.1.3 | ALDH3A2 or ALDH2 or ALDH1B1 or ALDH9A1 or ALDH7A1 | 9799565, 9862787, 11368003
MAR01128 | H+ + leukotriene B4 + NADPH + O2 → 20-OH-LTB4 + H2O + NADP+ | endoplasmic reticulum | 1.14.13.30 | CYP4F11 or CYP4F22 or CYP4F2 or CYP4F8 or CYP4F3 | - Closed in the default model.
MAR01131 | 20-OH-LTB4 + NAD+ → 20-oxo-LTB4 + H+ + NADH | endoplasmic reticulum | 1.1.1.1 | ADHFE1 or ADH6 or ADH1A or ADH7 or ADH1B or ADH5 or ADH4 or ADH1C | 9862787, 11368003, 9799565 Closed in the default model.
MAR01138 | 20-OH-LTB4 + H+ + NADPH + O2 → 20-dihydroxy-LTB4 + H2O + NADP+ | endoplasmic reticulum | 1.14.13.30 | CYP4F11 or CYP4F22 or CYP4F2 or CYP4F8 or CYP4F3 | 9799565, 9862787, 11368003 Closed in the default model.
MAR01136 | 20-dihydroxy-LTB4 → 20-oxo-LTB4 + H2O | endoplasmic reticulum | - | - | 9799565, 9862787, 11368003 Closed in the default model.
MAR01140 | 20-dihydroxy-LTB4 + H+ + NADPH + O2 → 20-trihydroxy-LTB4 + H2O + NADP+ | endoplasmic reticulum | 1.14.13.30 | CYP4F11 or CYP4F22 or CYP4F2 or CYP4F8 or CYP4F3 | 9799565, 9862787, 11368003 Closed in the default model.
MAR01134 | 20-COOH-LTB4 + 2 H+ + NADH → 20-oxo-LTB4 + H2O + NAD+ | endoplasmic reticulum | 1.2.1.3 | ALDH3A2 or ALDH2 or ALDH1B1 or ALDH9A1 or ALDH7A1 | 9799565, 9862787, 11368003 Closed in the default model.
MAR01142 | 20-COOH-LTB4 + H+ + H2O → 20-trihydroxy-LTB4 | endoplasmic reticulum | - | - | 9799565, 9862787, 11368003 Closed in the default model.
MAR01146 | 5-oxo-6-trans-LTB4 + H+ + NADPH ⇌ 6-trans-LTB4 + NADP+ | cytosol | 1.1.1.184 | DHRS4 or CBR1 or CBR3 | 9694844
MAR01147 | 5-oxo-6-trans-LTB4 + H+ + NADPH ⇌ 6-trans-LTB4 + NADP+ | mitochondria | 1.1.1.184 | DHRS4 or CBR1 or CBR3 | 9694844
MAR01148 | 5-oxo-6-trans-LTB4 + H+ + NADPH ⇌ 6-trans-LTB4 + NADP+ | peroxisome | 1.1.1.184 | DHRS4 or CBR1 or CBR3 | 9694844
MAR01149 | 5-oxo-6-trans-LTB4 + H+ + NADPH ⇌ 6,7-dihydro-5-oxo-LTB4 + NADP+ | cytosol | - | CYP3A43 or CYP2D6 or CYP3A5 or CYP2C18 or CYP2E1 or CYP2J2 or CYP19A1 or CYP1B1 or CYP2C9 or CYP2C8 or CYP1A1 or CYP1A2 or CYP4B1 or CYP2U1 or CYP3A4 or CYP3A7 or CYP2S1 or CYP4F11 or CYP4Z1 or CYP4F12 or CYP4X1 or CYP4F8 or CYP2B6 or CYP2F1 or CYP2A13 or CYP2A7 or CYP2A6 or CYP3A7-CYP3A51P | -
MAR01153 | 6,7-dihydro-5-oxo-LTB4 + H+ + NADPH ⇌ 6,7-dihydro-LTB4 + NADP+ | cytosol | 1.14.14.1 | CYP3A43 or CYP2D6 or CYP3A5 or CYP2C18 or CYP2E1 or CYP2J2 or CYP19A1 or CYP1B1 or CYP2C9 or CYP2C8 or CYP1A1 or CYP1A2 or CYP4B1 or CYP2U1 or CYP3A4 or CYP3A7 or CYP2C19 or CYP2S1 or CYP4F11 or CYP4Z1 or CYP4F12 or CYP4X1 or CYP4F8 or CYP2B6 or CYP2F1 or CYP2A13 or CYP2A7 or CYP2A6 or CYP3A7-CYP3A51P | 9694844
MAR01157 | 5-oxo-12(R)-hydroxy-eicosa-(8E,10E,14Z)-trienoyl-CoA + AMP + PPi ⇌ 6,7-dihydro-5-oxo-LTB4 + ATP + CoA | cytosol | 6.2.1.3 | ACSL4 or ACSBG1 or ACSL3 or ACSBG2 or SLC27A2 or ACSL1 or ACSL6 or ACSL5 or MEIKIN | 9784915
MAR01150 | 5-oxo-6-trans-LTB4 + H+ + NADPH ⇌ 6,7-dihydro-5-oxo-LTB4 + NADP+ | mitochondria | - | CYP3A43 or CYP2D6 or CYP3A5 or CYP2C18 or CYP2E1 or CYP2J2 or CYP19A1 or CYP1B1 or CYP2C9 or CYP2C8 or CYP1A1 or CYP1A2 or CYP4B1 or CYP2U1 or CYP3A4 or CYP3A7 or CYP2S1 or CYP4F11 or CYP4Z1 or CYP4F12 or CYP4X1 or CYP4F8 or CYP2B6 or CYP2F1 or CYP2A13 or CYP2A7 or CYP2A6 or CYP3A7-CYP3A51P | -
MAR01154 | 6,7-dihydro-5-oxo-LTB4 + H+ + NADPH ⇌ 6,7-dihydro-LTB4 + NADP+ | mitochondria | 1.14.14.1 | CYP3A43 or CYP2D6 or CYP3A5 or CYP2C18 or CYP2E1 or CYP2J2 or CYP19A1 or CYP1B1 or CYP2C9 or CYP2C8 or CYP1A1 or CYP1A2 or CYP4B1 or CYP2U1 or CYP3A4 or CYP3A7 or CYP2C19 or CYP2S1 or CYP4F11 or CYP4Z1 or CYP4F12 or CYP4X1 or CYP4F8 or CYP2B6 or CYP2F1 or CYP2A13 or CYP2A7 or CYP2A6 or CYP3A7-CYP3A51P | 9694844
MAR01151 | 5-oxo-6-trans-LTB4 + H+ + NADPH ⇌ 6,7-dihydro-5-oxo-LTB4 + NADP+ | endoplasmic reticulum | - | CYP3A43 or CYP2D6 or CYP3A5 or CYP2C18 or CYP2E1 or CYP2J2 or CYP19A1 or CYP1B1 or CYP2C9 or CYP2C8 or CYP1A1 or CYP1A2 or CYP4B1 or CYP2U1 or CYP3A4 or CYP3A7 or CYP2S1 or CYP4F11 or CYP4Z1 or CYP4F12 or CYP4X1 or CYP4F8 or CYP2B6 or CYP2F1 or CYP2A13 or CYP2A7 or CYP2A6 or CYP3A7-CYP3A51P | -
MAR01155 | 6,7-dihydro-5-oxo-LTB4 + H+ + NADPH ⇌ 6,7-dihydro-LTB4 + NADP+ | endoplasmic reticulum | 1.14.14.1 | CYP3A43 or CYP2D6 or CYP3A5 or CYP2C18 or CYP2E1 or CYP2J2 or CYP19A1 or CYP1B1 or CYP2C9 or CYP2C8 or CYP1A1 or CYP1A2 or CYP4B1 or CYP2U1 or CYP3A4 or CYP3A7 or CYP2C19 or CYP2S1 or CYP4F11 or CYP4Z1 or CYP4F12 or CYP4X1 or CYP4F8 or CYP2B6 or CYP2F1 or CYP2A13 or CYP2A7 or CYP2A6 or CYP3A7-CYP3A51P | 9694844
MAR01152 | 5-oxo-6-trans-LTB4 + H+ + NADPH ⇌ 6,7-dihydro-5-oxo-LTB4 + NADP+ | peroxisome | - | CYP3A43 or CYP2D6 or CYP3A5 or CYP2C18 or CYP2E1 or CYP2J2 or CYP19A1 or CYP1B1 or CYP2C9 or CYP2C8 or CYP1A1 or CYP1A2 or CYP4B1 or CYP2U1 or CYP3A4 or CYP3A7 or CYP2S1 or CYP4F11 or CYP4Z1 or CYP4F12 or CYP4X1 or CYP4F8 or CYP2B6 or CYP2F1 or CYP2A13 or CYP2A7 or CYP2A6 or CYP3A7-CYP3A51P | -
MAR01156 | 6,7-dihydro-5-oxo-LTB4 + H+ + NADPH ⇌ 6,7-dihydro-LTB4 + NADP+ | peroxisome | 1.14.14.1 | CYP3A43 or CYP2D6 or CYP3A5 or CYP2C18 or CYP2E1 or CYP2J2 or CYP19A1 or CYP1B1 or CYP2C9 or CYP2C8 or CYP1A1 or CYP1A2 or CYP4B1 or CYP2U1 or CYP3A4 or CYP3A7 or CYP2C19 or CYP2S1 or CYP4F11 or CYP4Z1 or CYP4F12 or CYP4X1 or CYP4F8 or CYP2B6 or CYP2F1 or CYP2A13 or CYP2A7 or CYP2A6 or CYP3A7-CYP3A51P | 9694844
MAR01158 | 5-oxo-12(R)-hydroxy-eicosa-(8E,10E,14Z)-trienoyl-CoA + AMP + PPi → 6,7-dihydro-5-oxo-LTB4 + ATP + CoA | mitochondria | 6.2.1.3 | ACSL4 or ACSBG1 or ACSL3 or ACSBG2 or SLC27A2 or ACSL1 or ACSL6 or ACSL5 or MEIKIN | 9784915 Closed in the default model.
MAR01159 | 5-oxo-12(R)-hydroxy-eicosa-(8E,10E,14Z)-trienoyl-CoA + AMP + PPi → 6,7-dihydro-5-oxo-LTB4 + ATP + CoA | endoplasmic reticulum | 6.2.1.3 | ACSL4 or ACSBG1 or ACSL3 or ACSBG2 or SLC27A2 or ACSL1 or ACSL6 or ACSL5 or MEIKIN | 9784915 Closed in the default model.
MAR01160 | 5-oxo-12(R)-hydroxy-eicosa-(8E,10E,14Z)-trienoyl-CoA + AMP + PPi → 6,7-dihydro-5-oxo-LTB4 + ATP + CoA | peroxisome | 6.2.1.3 | ACSL4 or ACSBG1 or ACSL3 or ACSBG2 or SLC27A2 or ACSL1 or ACSL6 or ACSL5 or MEIKIN | 9784915 Closed in the default model.
MAR01161 | 5-oxo-12(R)-hydroxy-eicosa-(8E,10E,14Z)-trienoyl-CoA + O2 → 5-oxo-12(R)-hydroxy-eicosa-(2E,8E,10E,14Z)-tetraenoyl-CoA + H2O2 | mitochondria | 1.3.3.6 | ACOX3 or ACOX1 | 7649996
MAR01163 | 5-oxo-12(R)-hydroxy-eicosa-(2E,8E,10E,14Z)-tetraenoyl-CoA + H2O → 3(S),12(R)-dihydroxy-5-oxo-eicosa-(8E,10E,14Z)-trienoyl-CoA | mitochondria | 4.2.1.17 | HADHA and EHHADH and ECHS1 | 7649996
MAR01165 | 3(S),12(R)-dihydroxy-5-oxo-eicosa-(8E,10E,14Z)-trienoyl-CoA + NAD+ → 3,5-dioxo-12(R)-hydroxy-eicosa-(8E,10E,14Z)-trienoyl-CoA + H+ + NADH | mitochondria | 1.1.1.35, 1.1.1.211 | HSD17B10 and HADHA and HADH | 7649996
MAR01167 | 3,5-dioxo-12(R)-hydroxy-eicosa-(8E,10E,14Z)-trienoyl-CoA + CoA → 3-oxo-10(R)-hydroxy-octadeca-(6E,8E,12Z)-trienoyl-CoA + acetyl-CoA | mitochondria | 2.3.1.16, 1.1.1.211 | HADHA and HADHB and ACAA2 | 7649996
MAR01170 | 3-oxo-10(R)-hydroxy-octadeca-(6E,8E,12Z)-trienoyl-CoA + H2O → 3-oxo-10(R)-hydroxy-octadeca-(6E,8E,12Z)-trienoate + CoA + H+ | mitochondria | 3.1.2.2 | ACOT7 or ACOT2 or BAAT or ACOT4 or ACOT1 or ACOT6 | 11673457
MAR01162 | 5-oxo-12(R)-hydroxy-eicosa-(8E,10E,14Z)-trienoyl-CoA + O2 → 5-oxo-12(R)-hydroxy-eicosa-(2E,8E,10E,14Z)-tetraenoyl-CoA + H2O2 | peroxisome | 1.3.3.6 | ACOX3 or ACOX1 | 7649996
MAR01164 | 5-oxo-12(R)-hydroxy-eicosa-(2E,8E,10E,14Z)-tetraenoyl-CoA + H2O → 3(S),12(R)-dihydroxy-5-oxo-eicosa-(8E,10E,14Z)-trienoyl-CoA | peroxisome | 4.2.1.17 | HADHA and EHHADH and ECI1 and ECI2 | 7649996
MAR01166 | 3(S),12(R)-dihydroxy-5-oxo-eicosa-(8E,10E,14Z)-trienoyl-CoA + NAD+ → 3,5-dioxo-12(R)-hydroxy-eicosa-(8E,10E,14Z)-trienoyl-CoA + H+ + NADH | peroxisome | 1.1.1.35, 1.1.1.211 | ACAA1 and EHHADH and HSD17B4 | 7649996
MAR01168 | 3,5-dioxo-12(R)-hydroxy-eicosa-(8E,10E,14Z)-trienoyl-CoA + CoA → 3-oxo-10(R)-hydroxy-octadeca-(6E,8E,12Z)-trienoyl-CoA + acetyl-CoA | peroxisome | 2.3.1.16 | ACAA1 and MYO5B | 7649996
MAR01171 | 3-oxo-10(R)-hydroxy-octadeca-(6E,8E,12Z)-trienoyl-CoA + H2O → 3-oxo-10(R)-hydroxy-octadeca-(6E,8E,12Z)-trienoate + CoA + H+ | peroxisome | 3.1.2.2 | ACOT7 or ACOT2 or BAAT or ACOT4 or ACOT1 or ACOT6 | 11673457
MAR01186 | 5-oxo-(6E)-12-epi-LTB4 ⇌ 5-oxo-12-HETE | cytosol | - | - | 1326548, 7929234
MAR01190 | 5-oxo-(6E)-12-epi-LTB4 + H+ + NADPH ⇌ 6-trans-12-epi-LTB4 + NADP+ | cytosol | 1.1.1.184 | DHRS4 or CBR1 or CBR3 | 9694844
MAR01191 | 5-oxo-(6E)-12-epi-LTB4 + H+ + NADPH ⇌ 6-trans-12-epi-LTB4 + NADP+ | mitochondria | 1.1.1.184 | DHRS4 or CBR1 or CBR3 | 9694844
MAR01192 | 5-oxo-(6E)-12-epi-LTB4 + H+ + NADPH ⇌ 6-trans-12-epi-LTB4 + NADP+ | peroxisome | 1.1.1.184 | DHRS4 or CBR1 or CBR3 | 9694844
MAR01193 | 5-oxo-(6E)-12-epi-LTB4 + H+ + NADPH ⇌ 6,7-dihydro-5-oxo-12-epi-LTB4 + NADP+ | cytosol | 1.14.14.1 | CYP3A43 or CYP2D6 or CYP3A5 or CYP2C18 or CYP2E1 or CYP2J2 or CYP19A1 or CYP1B1 or CYP2C9 or CYP2C8 or CYP1A1 or CYP1A2 or CYP4B1 or CYP2U1 or CYP3A4 or CYP3A7 or CYP2C19 or CYP2S1 or CYP4F11 or CYP4Z1 or CYP4F12 or CYP4X1 or CYP4F8 or CYP2B6 or CYP2F1 or CYP2A13 or CYP2A7 or CYP2A6 or CYP3A7-CYP3A51P | 9694844
MAR01197 | 6,7-dihydro-12-epi-LTB4 + NADP+ ⇌ 6,7-dihydro-5-oxo-12-epi-LTB4 + H+ + NADPH | cytosol | - | - | -
MAR01200 | 5-oxo-12(S)-hydroxy-eicosa-(8E,10E,14Z)-trienoyl-CoA + AMP + PPi ⇌ 6,7-dihydro-5-oxo-12-epi-LTB4 + ATP + CoA | cytosol | 6.2.1.3 | ACSL4 or ACSBG1 or ACSL3 or ACSBG2 or SLC27A2 or ACSL1 or ACSL6 or ACSL5 or MEIKIN | 9784915
MAR01194 | 5-oxo-(6E)-12-epi-LTB4 + H+ + NADPH ⇌ 6,7-dihydro-5-oxo-12-epi-LTB4 + NADP+ | mitochondria | 1.14.14.1 | CYP3A43 or CYP2D6 or CYP3A5 or CYP2C18 or CYP2E1 or CYP2J2 or CYP19A1 or CYP1B1 or CYP2C9 or CYP2C8 or CYP1A1 or CYP1A2 or CYP4B1 or CYP2U1 or CYP3A4 or CYP3A7 or CYP2C19 or CYP2S1 or CYP4F11 or CYP4Z1 or CYP4F12 or CYP4X1 or CYP4F8 or CYP2B6 or CYP2F1 or CYP2A13 or CYP2A7 or CYP2A6 or CYP3A7-CYP3A51P | 9694844
MAR01198 | 6,7-dihydro-12-epi-LTB4 + NADP+ ⇌ 6,7-dihydro-5-oxo-12-epi-LTB4 + H+ + NADPH | mitochondria | - | - | -
MAR01201 | 5-oxo-12(S)-hydroxy-eicosa-(8E,10E,14Z)-trienoyl-CoA + AMP + PPi ⇌ 6,7-dihydro-5-oxo-12-epi-LTB4 + ATP + CoA | mitochondria | 6.2.1.3 | ACSL4 or ACSBG1 or ACSL3 or ACSBG2 or SLC27A2 or ACSL1 or ACSL6 or ACSL5 or MEIKIN | 9784915
MAR01195 | 5-oxo-(6E)-12-epi-LTB4 + H+ + NADPH ⇌ 6,7-dihydro-5-oxo-12-epi-LTB4 + NADP+ | endoplasmic reticulum | 1.14.14.1 | CYP3A43 or CYP2D6 or CYP3A5 or CYP2C18 or CYP2E1 or CYP2J2 or CYP19A1 or CYP1B1 or CYP2C9 or CYP2C8 or CYP1A1 or CYP1A2 or CYP4B1 or CYP2U1 or CYP3A4 or CYP3A7 or CYP2C19 or CYP2S1 or CYP4F11 or CYP4Z1 or CYP4F12 or CYP4X1 or CYP4F8 or CYP2B6 or CYP2F1 or CYP2A13 or CYP2A7 or CYP2A6 or CYP3A7-CYP3A51P | 9694844
MAR01202 | 5-oxo-12(S)-hydroxy-eicosa-(8E,10E,14Z)-trienoyl-CoA + AMP + PPi ⇌ 6,7-dihydro-5-oxo-12-epi-LTB4 + ATP + CoA | endoplasmic reticulum | 6.2.1.3 | ACSL4 or ACSBG1 or ACSL3 or ACSBG2 or SLC27A2 or ACSL1 or ACSL6 or ACSL5 or MEIKIN | 9784915
MAR01196 | 5-oxo-(6E)-12-epi-LTB4 + H+ + NADPH ⇌ 6,7-dihydro-5-oxo-12-epi-LTB4 + NADP+ | peroxisome | 1.14.14.1 | CYP3A43 or CYP2D6 or CYP3A5 or CYP2C18 or CYP2E1 or CYP2J2 or CYP19A1 or CYP1B1 or CYP2C9 or CYP2C8 or CYP1A1 or CYP1A2 or CYP4B1 or CYP2U1 or CYP3A4 or CYP3A7 or CYP2C19 or CYP2S1 or CYP4F11 or CYP4Z1 or CYP4F12 or CYP4X1 or CYP4F8 or CYP2B6 or CYP2F1 or CYP2A13 or CYP2A7 or CYP2A6 or CYP3A7-CYP3A51P | 9694844
MAR01199 | 6,7-dihydro-12-epi-LTB4 + NADP+ ⇌ 6,7-dihydro-5-oxo-12-epi-LTB4 + H+ + NADPH | peroxisome | - | - | -
MAR01203 | 5-oxo-12(S)-hydroxy-eicosa-(8E,10E,14Z)-trienoyl-CoA + AMP + PPi ⇌ 6,7-dihydro-5-oxo-12-epi-LTB4 + ATP + CoA | peroxisome | 6.2.1.3 | ACSL4 or ACSBG1 or ACSL3 or ACSBG2 or SLC27A2 or ACSL1 or ACSL6 or ACSL5 or MEIKIN | 9784915
MAR01204 | 5-oxo-12(S)-hydroxy-eicosa-(8E,10E,14Z)-trienoyl-CoA + O2 → 5-oxo-12(S)-hydroxy-eicosa-(2E,8E,10E,14Z)-tetraenoyl-CoA + H2O2 | mitochondria | 1.3.3.6 | ACOX3 or ACOX1 | 7649996
MAR01206 | 5-oxo-12(S)-hydroxy-eicosa-(2E,8E,10E,14Z)-tetraenoyl-CoA + H2O → 3(S),12(S)-dihydroxy-5-oxo-eicosa-(8E,10E,14Z)-trienoyl-CoA | mitochondria | 4.2.1.17 | HADHA and EHHADH and ECHS1 | 7649996
MAR01208 | 3(S),12(S)-dihydroxy-5-oxo-eicosa-(8E,10E,14Z)-trienoyl-CoA + NAD+ → 3,5-dioxo-12(S)-hydroxy-eicosa-(8E,10E,14Z)-trienoyl-CoA + H+ + NADH | mitochondria | 1.1.1.35, 1.1.1.211 | HSD17B10 and HADHA and HADH | 7649996
MAR01210 | 3,5-dioxo-12(S)-hydroxy-eicosa-(8E,10E,14Z)-trienoyl-CoA + CoA → 3-oxo-10(S)-hydroxy-octadeca-(6E,8E,12Z)-trienoyl-CoA + acetyl-CoA | mitochondria | 2.3.1.16, 1.1.1.211 | HADHA and HADHB and ACAA2 | 7649996
MAR01212 | 3-oxo-10(S)-hydroxy-octadeca-(6E,8E,12Z)-trienoyl-CoA + H2O → 3-oxo-10(S)-hydroxy-octadeca-(6E,8E,12Z)-trienoate + CoA + H+ | mitochondria | 3.1.2.2 | ACOT7 or ACOT2 or BAAT or ACOT4 or ACOT1 or ACOT6 | 11673457
MAR01205 | 5-oxo-12(S)-hydroxy-eicosa-(8E,10E,14Z)-trienoyl-CoA + O2 → 5-oxo-12(S)-hydroxy-eicosa-(2E,8E,10E,14Z)-tetraenoyl-CoA + H2O2 | peroxisome | 1.3.3.6 | ACOX3 or ACOX1 | 7649996
MAR01207 | 5-oxo-12(S)-hydroxy-eicosa-(2E,8E,10E,14Z)-tetraenoyl-CoA + H2O → 3(S),12(S)-dihydroxy-5-oxo-eicosa-(8E,10E,14Z)-trienoyl-CoA | peroxisome | 4.2.1.17 | HADHA and EHHADH and ECI1 and ECI2 | 7649996
MAR01209 | 3(S),12(S)-dihydroxy-5-oxo-eicosa-(8E,10E,14Z)-trienoyl-CoA + NAD+ → 3,5-dioxo-12(S)-hydroxy-eicosa-(8E,10E,14Z)-trienoyl-CoA + H+ + NADH | peroxisome | 1.1.1.35, 1.1.1.211 | ACAA1 and EHHADH and HSD17B4 | 7649996
MAR01211 | 3,5-dioxo-12(S)-hydroxy-eicosa-(8E,10E,14Z)-trienoyl-CoA + CoA → 3-oxo-10(S)-hydroxy-octadeca-(6E,8E,12Z)-trienoyl-CoA + acetyl-CoA | peroxisome | 2.3.1.16 | ACAA1 and MYO5B | 7649996
MAR01213 | 3-oxo-10(S)-hydroxy-octadeca-(6E,8E,12Z)-trienoyl-CoA + H2O → 3-oxo-10(S)-hydroxy-octadeca-(6E,8E,12Z)-trienoate + CoA + H+ | peroxisome | 3.1.2.2 | ACOT7 or ACOT2 or BAAT or ACOT4 or ACOT1 or ACOT6 | 11673457
MAR01245 | 20-COOH-10,11-dihydro-LTB4 + NADP+ → 20-COOH-LTB4 + H+ + NADPH | mitochondria | 1.1.1.184 | DHRS4 or CBR1 or CBR3 | 9862787, 8847485 Closed in the default model.
MAR01247 | 20-COOH-LTB4 + CoA + FAD + H2O + NAD+ → 18-COOH-LTB4 + acetyl-CoA + FADH2 + H+ + NADH | mitochondria | - | - | -
MAR01249 | 20-COOH-LTB4 + ATP + CoA ⇌ 20-CoA-20-oxo-LTB4 + AMP + PPi | mitochondria | 6.2.1.3 | ACSL4 or ACSBG1 or ACSL3 or ACSBG2 or SLC27A2 or ACSL1 or ACSL6 or ACSL5 or MEIKIN | 9784915
MAR01253 | 20-CoA-20-oxo-LTB4 + O2 → (18E)-20-oxo-20-CoA-LTB4 + H2O2 | mitochondria | 1.3.3.6 | ACOX3 or ACOX1 | 12054595
MAR01255 | (18E)-20-oxo-20-CoA-LTB4 + H2O → 20-CoA-20-oxo-18r-hydroxy-LTB4 | mitochondria | 4.2.1.17 | HADHA and EHHADH and ECHS1 | 12054595
MAR01257 | 20-CoA-20-oxo-18r-hydroxy-LTB4 + NAD+ → 18,20-dioxo-20-CoA-LTB4 + H+ + NADH | mitochondria | 1.1.1.35, 1.1.1.211 | HSD17B10 and HADHA and HADH | 12054595
MAR01259 | 18,20-dioxo-20-CoA-LTB4 + CoA → 18-CoA-18-oxo-dinor-LTB4 + acetyl-CoA | mitochondria | 2.3.1.16, 1.1.1.211 | HADHA and HADHB and ACAA2 | 12054595
MAR01261 | 18-CoA-18-oxo-dinor-LTB4 + H2O → CoA + H+ + omega-carboxy-trinor-LTB4 | mitochondria | 3.1.2.2 | ACOT7 or ACOT2 or BAAT or ACOT4 or ACOT1 or ACOT6 | 11673457
MAR01246 | 20-COOH-10,11-dihydro-LTB4 + NADP+ → 20-COOH-LTB4 + H+ + NADPH | peroxisome | 1.1.1.184 | DHRS4 or CBR1 or CBR3 | 9862787, 8847485 Closed in the default model.
MAR01251 | 20-COOH-LTB4 + ATP + CoA ⇌ 20-CoA-20-oxo-LTB4 + AMP + PPi | peroxisome | 6.2.1.3 | ACSL4 or ACSBG1 or ACSL3 or ACSBG2 or SLC27A2 or ACSL1 or ACSL6 or ACSL5 or MEIKIN | 9784915
MAR01254 | 20-CoA-20-oxo-LTB4 + O2 → (18E)-20-oxo-20-CoA-LTB4 + H2O2 | peroxisome | 1.3.3.6 | ACOX3 or ACOX1 | 12054595
MAR01256 | (18E)-20-oxo-20-CoA-LTB4 + H2O → 20-CoA-20-oxo-18r-hydroxy-LTB4 | peroxisome | 4.2.1.17 | HADHA and EHHADH and ECI1 and ECI2 | 12054595
MAR01258 | 20-CoA-20-oxo-18r-hydroxy-LTB4 + NAD+ → 18,20-dioxo-20-CoA-LTB4 + H+ + NADH | peroxisome | 1.1.1.35, 1.1.1.211 | ACAA1 and EHHADH and HSD17B4 | 12054595
MAR01260 | 18,20-dioxo-20-CoA-LTB4 + CoA → 18-CoA-18-oxo-dinor-LTB4 + acetyl-CoA | peroxisome | 2.3.1.16 | ACAA1 and MYO5B | 12054595
MAR01262 | 18-CoA-18-oxo-dinor-LTB4 + H2O → CoA + H+ + omega-carboxy-trinor-LTB4 | peroxisome | 3.1.2.2 | ACOT7 or ACOT2 or BAAT or ACOT4 or ACOT1 or ACOT6 | 11673457
MAR01250 | 20-COOH-LTB4 + ATP + CoA → 20-CoA-20-oxo-LTB4 + AMP + PPi | endoplasmic reticulum | 6.2.1.3 | ACSL4 or ACSBG1 or ACSL3 or ACSBG2 or SLC27A2 or ACSL1 or ACSL6 or ACSL5 or MEIKIN | 9784915 Closed in the default model.
MAR01264 | 10,11-dihydro-LTB4-CoA + AMP + PPi → 10,11-dihydro-LTB4 + ATP + CoA | mitochondria | 6.2.1.3 | ACSL4 or ACSBG1 or ACSL3 or ACSBG2 or SLC27A2 or ACSL1 or ACSL6 or ACSL5 or MEIKIN | 9784915 Closed in the default model.
MAR01265 | 10,11-dihydro-LTB4-CoA + AMP + PPi → 10,11-dihydro-LTB4 + ATP + CoA | endoplasmic reticulum | 6.2.1.3 | ACSL4 or ACSBG1 or ACSL3 or ACSBG2 or SLC27A2 or ACSL1 or ACSL6 or ACSL5 or MEIKIN | 9784915 Closed in the default model.
MAR01235 | 10,11-dihydro-LTB4 + H+ + NADPH + O2 → 20-OH-10,11-dihydro-LTB4 + H2O + NADP+ | endoplasmic reticulum | 1.14.13.30 | CYP4F11 or CYP4F22 or CYP4F2 or CYP4F8 or CYP4F3 | 9862787, 8244977 Closed in the default model.
MAR01237 | 20-OH-10,11-dihydro-LTB4 + H+ + NADPH + O2 → 10,11-dihydro-20-dihydroxy-LTB4 + H2O + NADP+ | endoplasmic reticulum | 1.14.13.30 | CYP4F11 or CYP4F22 or CYP4F2 or CYP4F8 or CYP4F3 | 9862787, 8244977 Closed in the default model.
MAR01239 | 10,11-dihydro-20-dihydroxy-LTB4 + H+ + NADPH + O2 → 10,11-dihydro-20-trihydroxy-LTB4 + H2O + NADP+ | endoplasmic reticulum | 1.14.13.30 | CYP4F11 or CYP4F22 or CYP4F2 or CYP4F8 or CYP4F3 | 9862787, 8244977 Closed in the default model.
MAR01266 | 10,11-dihydro-LTB4-CoA + AMP + PPi → 10,11-dihydro-LTB4 + ATP + CoA | peroxisome | 6.2.1.3 | ACSL4 or ACSBG1 or ACSL3 or ACSBG2 or SLC27A2 or ACSL1 or ACSL6 or ACSL5 or MEIKIN | 9784915 Closed in the default model.
MAR01270 | 10,11-dihydro-LTB4-CoA + O2 → 5(S),12(R)-dihydroxy-eicosa-2,8-trans-6,14-cis-tetraenoyl-CoA + H2O2 | mitochondria | 1.3.3.6 | ACOX3 or ACOX1 | 11368003, 9862787
MAR01272 | 5(S),12(R)-dihydroxy-eicosa-2,8-trans-6,14-cis-tetraenoyl-CoA + H2O → 3(S),5(S),12(R)-trihydroxy-eicosa-8-trans-6,14-cis-trienoyl-CoA | mitochondria | 4.2.1.17 | HADHA and EHHADH and ECHS1 | 11368003, 9862787
MAR01274 | 3(S),5(S),12(R)-trihydroxy-eicosa-8-trans-6,14-cis-trienoyl-CoA + NAD+ → 3-oxo-5(S),12(R)-dihydroxy-eicosa-8-trans-6,14-cis-trienoyl-CoA + H+ + NADH | mitochondria | 1.1.1.35, 1.1.1.211 | HSD17B10 and HADHA and HADH | 11368003, 9862787
MAR01276 | 3-oxo-5(S),12(R)-dihydroxy-eicosa-8-trans-6,14-cis-trienoyl-CoA + CoA → 3(S),10(R)-OH-octadeca-6-trans-4,12-cis-trienoyl-CoA + acetyl-CoA | mitochondria | 2.3.1.16, 1.1.1.211 | HADHA and HADHB and ACAA2 | 9862787, 11368003
MAR01278 | 3(S),10(R)-OH-octadeca-6-trans-4,12-cis-trienoyl-CoA + H2O → 3(S),10(R)-OH-octadeca-6-trans-4,12-cis-trienoate + CoA + H+ | mitochondria | 3.1.2.2 | ACOT7 or ACOT2 or BAAT or ACOT4 or ACOT1 or ACOT6 | 11673457
MAR01271 | 10,11-dihydro-LTB4-CoA + O2 → 5(S),12(R)-dihydroxy-eicosa-2,8-trans-6,14-cis-tetraenoyl-CoA + H2O2 | peroxisome | 1.3.3.6 | ACOX3 or ACOX1 | 11368003, 9862787
MAR01273 | 5(S),12(R)-dihydroxy-eicosa-2,8-trans-6,14-cis-tetraenoyl-CoA + H2O → 3(S),5(S),12(R)-trihydroxy-eicosa-8-trans-6,14-cis-trienoyl-CoA | peroxisome | 4.2.1.17 | HADHA and EHHADH and ECI1 and ECI2 | 11368003, 9862787
MAR01275 | 3(S),5(S),12(R)-trihydroxy-eicosa-8-trans-6,14-cis-trienoyl-CoA + NAD+ → 3-oxo-5(S),12(R)-dihydroxy-eicosa-8-trans-6,14-cis-trienoyl-CoA + H+ + NADH | peroxisome | 1.1.1.35, 1.1.1.211 | ACAA1 and EHHADH and HSD17B4 | 11368003, 9862787
MAR01277 | 3-oxo-5(S),12(R)-dihydroxy-eicosa-8-trans-6,14-cis-trienoyl-CoA + CoA → 3(S),10(R)-OH-octadeca-6-trans-4,12-cis-trienoyl-CoA + acetyl-CoA | peroxisome | 2.3.1.16 | ACAA1 and MYO5B | 9862787, 11368003
MAR01279 | 3(S),10(R)-OH-octadeca-6-trans-4,12-cis-trienoyl-CoA + H2O → 3(S),10(R)-OH-octadeca-6-trans-4,12-cis-trienoate + CoA + H+ | peroxisome | 3.1.2.2 | ACOT7 or ACOT2 or BAAT or ACOT4 or ACOT1 or ACOT6 | 11673457
MAR01280 | 10,11-dihydro-12-epi-LTB4 + NADP+ → 10,11-dihydro-12-oxo-LTB4 + H+ + NADPH | cytosol | 1.1.1.184 | DHRS4 or CBR1 or CBR3 | - Closed in the default model.
MAR01281 | 10,11-dihydro-12-epi-LTB4 + NADP+ → 10,11-dihydro-12-oxo-LTB4 + H+ + NADPH | mitochondria | 1.1.1.184 | DHRS4 or CBR1 or CBR3 | - Closed in the default model.
MAR01287 | H+ + leukotriene E4 + NADPH + O2 → 20-hydroxy-LTE4 + H2O + NADP+ | peroxisome | 1.14.13.34 | - | 12054595
MAR01288 | 20-hydroxy-LTE4 + NAD+ → 20-oxo-LTE4 + H+ + NADH | peroxisome | 1.1.1.1 | ADHFE1 or ADH6 or ADH1A or ADH7 or ADH1B or ADH5 or ADH4 or ADH1C | 12054595
MAR01289 | 20-oxo-LTE4 + H2O + NAD+ → 20-COOH-LTE4 + 2 H+ + NADH | peroxisome | 1.2.1.3 | ALDH3A2 or ALDH2 or ALDH1B1 or ALDH9A1 or ALDH7A1 | 12054595
MAR01290 | 20-COOH-LTE4-CoA + AMP + PPi ⇌ 20-COOH-LTE4 + ATP + CoA | peroxisome | 6.2.1.3 | ACSL4 or ACSBG1 or ACSL3 or ACSBG2 or SLC27A2 or ACSL1 or ACSL6 or ACSL5 or MEIKIN | 9784915
MAR01291 | 20-COOH-LTE4-CoA + O2 → (18E)-20-oxo-20-CoA-LTE4 + H2O2 | peroxisome | 1.3.3.6 | ACOX3 or ACOX1 | 12054595
MAR01292 | (18E)-20-oxo-20-CoA-LTE4 + H2O → 18(R)-hydroxy-20-oxo-20-CoA-LTE4 | peroxisome | 4.2.1.17 | HADHA and EHHADH and ECI1 and ECI2 | 12054595
MAR01293 | 18(R)-hydroxy-20-oxo-20-CoA-LTE4 + NAD+ → 20-COOH-18-oxo-LTE4-CoA + H+ + NADH | peroxisome | 1.1.1.35, 1.1.1.211 | ACAA1 and EHHADH and HSD17B4 | 12054595, 12054595
MAR01294 | 20-COOH-18-oxo-LTE4-CoA + CoA → acetyl-CoA + omega-COOH-dinor-LTE4-CoA | peroxisome | 2.3.1.16 | ACAA1 and MYO5B | 12054595
MAR01295 | 18-COOH-LTE4 + CoA + H+ ⇌ H2O + omega-COOH-dinor-LTE4-CoA | peroxisome | 3.1.2.2 | ACOT7 or ACOT2 or BAAT or ACOT4 or ACOT1 or ACOT6 | 11673457
MAR01296 | O2 + omega-COOH-dinor-LTE4-CoA → 18-COOH-(16E)-dinor-LTE5-CoA + H2O2 | peroxisome | 1.3.3.6 | ACAA1 or ACOX3 or ACOX1 or ACOX2 | 12054595
MAR01297 | 18-COOH-(15E)-dinor-LTE4-CoA + NADP+ ⇌ 18-COOH-(16E)-dinor-LTE5-CoA + H+ + NADPH | peroxisome | 1.3.1.34 | DECR1 or DECR2 | 12054595
MAR01298 | 16e-18-oxo-18-CoA-dinor-LTE4 ⇌ 18-COOH-(15E)-dinor-LTE4-CoA | peroxisome | 5.3.3.8 | HADHA and EHHADH and ECI1 and ECI2 | 12054595
MAR01299 | 16e-18-oxo-18-CoA-dinor-LTE4 + H2O → 16(S)-hydroxy-18-oxo-18-CoA-LTE4 | peroxisome | 4.2.1.17 | HADHA and EHHADH and ECI1 and ECI2 | 12054595
MAR01300 | 16(S)-hydroxy-18-oxo-18-CoA-LTE4 + NAD+ → 16,18-oxo-18-CoA-dinor-LTE4 + H+ + NADH | peroxisome | 1.1.1.35, 1.1.1.211 | ACAA1 and EHHADH and HSD17B4 | 12054595, 12054595
MAR01301 | 16e-18-oxo-18-CoA-dinor-LTE4 + CoA + H2O → acetyl-CoA + 5 H+ + omega-COOH-tetranor-LTE3-CoA | peroxisome | 2.3.1.16 | ACAA1 and MYO5B | -
MAR01303 | 3 H+ + O2 + omega-COOH-tetranor-LTE3-CoA → (13E)-tetranor-16-oxo-16-CoA-LTE4 + H2O2 | peroxisome | 1.3.3.6 | ACOX3 or ACOX1 | -
MAR01304 | (13E)-tetranor-16-oxo-16-CoA-LTE4 + H2O → (13E)-tetranor-16-carboxy-LTE4 + CoA + H+ | peroxisome | 3.1.2.2 | ACOT7 or ACOT2 or BAAT or ACOT4 or ACOT1 or ACOT6 | 11673457

Genes: LTA4H, RNPEP, LTC4S, GGT5, GGT1, GGTLC2, GGT7, GGT2P, GGTLC1, GGT6, DPEP1, DPEP3, DPEP2, ZDHHC6, HHAT, LPCAT2, NAT14, SH3GLB1, ZDHHC8, PNPLA3, NAA10, PORCN, ZDHHC15, PLA2G15, ZDHHC2, YKT6, NAT9, NAA40, LPCAT3, NAA50, NAA60, LPGAT1, MBOAT7, PLAAT2, NAT10, ZDHHC4, ESCO1, MBOAT2, NAT8, LIPT1, LPCAT1, ZDHHC7, ZDHHC5, ZDHHC1, ZDHHC12, ZDHHC3, ZDHHC19, NAT16, ZDHHC16, ESCO2, MBOAT1, LCLAT1, NAA20, ZDHHC24, ZDHHC14, ZDHHC21, LPCAT4, ZDHHC13, ZDHHC22, MBOAT4, ZDHHC20, DGAT2L6, ZDHHC23, SATL1, ZDHHC17, ZDHHC9, ZDHHC11, GLYATL3, ZDHHC18, ZDHHC11B, NAA80, ALOX5, ALOX12, HPGD, HSD17B14, HSD3B7, DHRS2, HTATIP2, RDH10, MDH1B, RDH12, CBR4, CTBP1, RDH13, BDH2, HSD11B1L, SDR9C7, SDR16C5, HSD11B2, SDR42E2, SDR42E1, WWOX, AKR1C1, ADH5, AKR1B10, HSD17B11, AKR1C4, HSD17B8, AKR1B15, RDH14, DHRS4, CBR1, CBR3, CYP4F11, CYP4F22, CYP4F2, CYP4F8, CYP4F3, MGST1, GSTO2, GSTP1, MGST2, GSTT2, GSTZ1, GSTT2B, GSTM1, GSTM5, GSTM3, MGST3, PTGES, GSTO1, HPGDS, GSTM4, GSTA4, GSTA3, GSTA5, GSTK1, GSTM2, GSTA1, GSTA2, ADHFE1, ADH6, ADH1A, ADH7, ADH1B, ADH4, ADH1C, ALDH3A2, ALDH2, ALDH1B1, ALDH9A1, ALDH7A1, CYP3A43, CYP2D6, CYP3A5, CYP2C18, CYP2E1, CYP2J2, CYP19A1, CYP1B1, CYP2C9, CYP2C8, CYP1A1, CYP1A2, CYP4B1, CYP2U1, CYP3A4, CYP3A7, CYP2S1, CYP4Z1, CYP4F12, CYP4X1, CYP2B6, CYP2F1, CYP2A13, CYP2A7, CYP2A6, CYP3A7-CYP3A51P, CYP2C19, ACSL4, ACSBG1, ACSL3, ACSBG2, SLC27A2, ACSL1, ACSL6, ACSL5, MEIKIN, ACOX3, ACOX1, HADHA, EHHADH, ECHS1, ECI1, ECI2, HSD17B10, HADH, ACAA1, HSD17B4, HADHB, ACAA2, MYO5B, ACOT7, ACOT2, BAAT, ACOT4, ACOT1, ACOT6, PTGR1, HSD17B12, TECRL, ACOX2, DECR1, DECR2, GGTLC3

Subsystem: Leukotriene metabolism